Organism: Bos taurus
Category: Metabolite Pathway / Metabolic
Propagated by homology from SMP0019044

Description
A triglyceride (TG, triacylglycerol, TAG, or triacylglyceride) is an ester derived from glycerol and three fatty acids. Triglycerides are the main constituents of body fat in humans and other animals, as well as vegetable fat. They are also present in the blood to enable the bidirectional transference of adipose fat and blood glucose from the liver, and are a major component of human skin oils. (Wikipedia) De novo biosynthesis of triglycerides is also known as the phosphatidic acid pathway, and it is mainly associated with the liver and adipose tissue. All membrane-localized enzymes are coloured dark green in the image. First, dihydroxyacetone phosphate (or glycerone phosphate) from glycolysis is used by the cytosolic enzyme glycerol-3-phosphate dehydrogenase [NAD(+)] to synthesize sn-glycerol 3-phosphate. Second, the mitochondrial outer membrane enzyme glycerol-3-phosphate acyltransferase esterifies an acyl-group to the sn-1 position of sn-glycerol 3-phosphate to form 1-acyl-sn-glycerol 3-phosphate (lysophosphatidic acid or LPA). The next three steps are localized to the endoplasmic reticulum membrane. The enzyme 1-acyl-sn-glycerol-3-phosphate acyltransferase converts LPA into phosphatidic acid (1,2-diacyl-sn-glycerol 3-phosphate) by esterifying an acyl-group to the sn-2 position of the glycerol backbone. Next, magnesium-dependent phosphatidate phosphatase catalyzes the conversion of phosphatidic acid into diacylglycerol. Last, the enzyme diacylglycerol O-acyltransferase synthesizes triacylglycerol from diacylglycerol and a fatty acyl-CoA.

Reactions among these elements
1. Dihydroxyacetone phosphate + NADH => Glycerol 3-phosphate + NAD; catalyst: Glycerol-3-phosphate dehydrogenase [NAD(+)], cytoplasmic (GPD1)
2. Eicosanoyl-CoA + Glycerol 3-phosphate => Coenzyme A + LysoPA(20:0/0:0); catalyst: Glycerol-3-phosphate acyltransferase (GNPAT)
3. LysoPA(20:0/0:0) + Palmitoleyl-CoA => Coenzyme A + PA(20:0/16:1(9Z)); catalyst: 1-Acyl-sn-glycerol-3-phosphate acyltransferase
4. PA(20:0/16:1(9Z)) + Water => DG(20:0/16:1(9Z)/0:0) + Phosphate; catalyst: Phosphatidate phosphatase
5. DG(20:0/16:1(9Z)/0:0) + Eicosanoyl-CoA => TG(20:0/16:1(9Z)/20:0) + Coenzyme A; catalyst: Diacylglycerol O-acyltransferase

Proteins
Glycerol-3-phosphate dehydrogenase [NAD(+)], cytoplasmic (GPD1, Q5EA88)

Metabolites
Coenzyme A; DG(20:0/16:1(9Z)/0:0); Dihydroxyacetone phosphate; Eicosanoyl-CoA; Glycerol 3-phosphate; Hydrogen Ion; LysoPA(20:0/0:0); NAD; NADH; PA(20:0/16:1(9Z)); Palmitoleyl-CoA; Phosphate; TG(20:0/16:1(9Z)/20:0); Water

References
PMID 16305752, PMID 16276094, PMID 11860120, PMID 19393038, PMID 11827942, PMID 12077321

Pathway: De Novo Triacylglycerol Biosynthesis TG(20:0/16:1(9Z)/20:0) (SMP0152706)